De Novo Triacylglycerol Biosynthesis TG(18:1(9Z)/18:4(6Z,9Z,12Z,15Z)/20:3(5Z,8Z,11Z)) (SMP0066459, PW067469)

Organism: Mus musculus
Category: Metabolic

Reactions
1. NADH + Dihydroxyacetone phosphate + Hydrogen Ion => NAD + Glycerol 3-phosphate; enzyme: Glycerol-3-phosphate dehydrogenase [NAD(+)], cytoplasmic (Gpd1)
2. Oleoyl-CoA + Glycerol 3-phosphate => Coenzyme A + LPA(18:1(9Z)/0:0); enzyme: Glycerol-3-phosphate acyltransferase 1, mitochondrial (Gpam)
3. Transport: LPA(18:1(9Z)/0:0) [Mitochondrial Outer Membrane] => LPA(18:1(9Z)/0:0) [Endoplasmic Reticulum Membrane]
4. LPA(18:1(9Z)/0:0) + Stearidonoyl-CoA => Coenzyme A + PA(18:1(9Z)/18:4(6Z,9Z,12Z,15Z)); enzyme: 1-acyl-sn-glycerol-3-phosphate acyltransferase beta (Agpat2)
5. Water + PA(18:1(9Z)/18:4(6Z,9Z,12Z,15Z)) => DG(18:1(9Z)/18:4(6Z,9Z,12Z,15Z)/0:0) + Phosphate; enzyme: Phosphatidate phosphatase LPIN1 (Lpin1)
6. DG(18:1(9Z)/18:4(6Z,9Z,12Z,15Z)/0:0) + Meadoyl-CoA => Coenzyme A + TG(18:1(9Z)/18:4(6Z,9Z,12Z,15Z)/20:3(5Z,8Z,11Z)); enzyme: Diacylglycerol O-acyltransferase 1 (Dgat1)

Linked pathways
Glycolysis via Dihydroxyacetone phosphate

Proteins
Diacylglycerol O-acyltransferase 1 (Dgat1, Q9Z2A7); Glycerol-3-phosphate acyltransferase 1, mitochondrial (Gpam, Q61586); Phosphatidate phosphatase LPIN1 (Lpin1, Q91ZP3); 1-acyl-sn-glycerol-3-phosphate acyltransferase beta (Agpat2, Q8K3K7); Glycerol-3-phosphate dehydrogenase [NAD(+)], cytoplasmic (Gpd1, P13707)

Metabolites
Coenzyme A; DG(18:1(9Z)/18:4(6Z,9Z,12Z,15Z)/0:0); Dihydroxyacetone phosphate; Glycerol 3-phosphate; Hydrogen Ion; LPA(18:1(9Z)/0:0); Meadoyl-CoA; NAD; NADH; Oleoyl-CoA; PA(18:1(9Z)/18:4(6Z,9Z,12Z,15Z)); Phosphate; Stearidonoyl-CoA; TG(18:1(9Z)/18:4(6Z,9Z,12Z,15Z)/20:3(5Z,8Z,11Z)); Water

Summary
A triglyceride (TG, triacylglycerol, TAG, or triacylglyceride) is an ester derived from glycerol and three fatty acids. Triglycerides are the main constituents of body fat in humans and other animals, as well as vegetable fat. They are also present in the blood to enable the bidirectional transference of adipose fat and blood glucose from the liver, and are a major component of human skin oils (Wikipedia). De novo biosynthesis of triglycerides is also known as the phosphatidic acid pathway, and it is mainly associated with the liver and adipose tissue. All membrane-localized enzymes are coloured dark green in the image. First, dihydroxyacetone phosphate (or glycerone phosphate) from glycolysis is used by the cytosolic enzyme glycerol-3-phosphate dehydrogenase [NAD(+)] to synthesize sn-glycerol 3-phosphate. Second, the mitochondrial outer membrane enzyme glycerol-3-phosphate acyltransferase esterifies an acyl-group to the sn-1 position of sn-glycerol 3-phosphate to form 1-acyl-sn-glycerol 3-phosphate (lysophosphatidic acid or LPA). The next three steps are localized to the endoplasmic reticulum membrane. The enzyme 1-acyl-sn-glycerol-3-phosphate acyltransferase converts LPA into phosphatidic acid (1,2-diacyl-sn-glycerol 3-phosphate) by esterifying an acyl-group to the sn-2 position of the glycerol backbone. Next, magnesium-dependent phosphatidate phosphatase catalyzes the conversion of phosphatidic acid into diacylglycerol. Last, the enzyme diacylglycerol O-acyltransferase synthesizes triacylglycerol from diacylglycerol and a fatty acyl-CoA.